Glutamate metabolism in Bacteroides stercoris
Subsystem of Bifidobacterium stercoris ATCC 43183 (AlGepe/BioDataAnalysis), a genome-scale metabolic model of Bacteroides stercoris. It holds 6 reactions and 9 genes.

1. glutamate racemase (GLUR), EC 5.1.1.3
   D-Glutamate <=> L-glutamate(1-)  (cytosol)
   Genes: g.239977.CDS.215 or g.239977.CDS.77

2. glutamine synthetase (GLNS), EC 6.3.1.2
   Ammonium + ATP + L-glutamate(1-) => H+ + phosphate + ADP + L-glutamine  (cytosol)
   Genes: g.239977.CDS.496 or g.239977.CDS.64

3. glutaminase (GLUN), EC 3.5.1.2
   H2O + L-glutamine => Ammonium + L-glutamate(1-)  (cytosol)
   Genes: g.239977.CDS.899

4. Glutamate Decarboxylase (GLUDC), EC 4.1.1.15
   H+ + L-glutamate(1-) => CO2 + 4-Aminobutanoate  (cytosol)
   Genes: g.239977.CDS.826

5. glutamate dehydrogenase (NADP) (GLUDy), EC 1.4.1.4
   H2O + NADP+ + L-glutamate(1-) <=> H+ + Ammonium + NADPH + 2-Oxoglutarate  (cytosol)
   Genes: g.239977.CDS.1155

6. L-Glutamate:NADP+ oxidoreductase (transaminating) (GLUOX), EC 1.4.1.13
   NADP+ + 2 L-glutamate(1-) <=> H+ + NADPH + 2-Oxoglutarate + L-glutamine  (cytosol)
   Genes: g.239977.CDS.27 and g.239977.CDS.484